Path2Models BMID000000141292: Valine, leucine and isoleucine biosynthesis
Organism: Corynebacterium diphtheriae (strain PW8)
24 reactions and 22 genes.
The model assigns no subsystems; reactions are grouped by the KEGG pathway of their KEGG reaction, so a group may be only a fragment of its pathway. Arrows are two-way because the pipeline did not curate directions.

1. R03898 (MNXR15483_i), EC 4.2.1.35
   H2O + citraconate(2-) <-> D-erythro-3-methylmalate(2-)  (intracellular)
   Genes: CDPW8_1105 or CDPW8_1106
   KEGG R03898

2. (2R,3S)-3-methylmalate:NAD+ oxidoreductase (MNXR14719_i), EC 1.1.1.85, 1.1.1.n5
   NADH(2-) + CO(2) + 2-oxobutanoate <-> D-erythro-3-methylmalate(2-) + NAD(+)  (intracellular)
   Genes: CDPW8_1081
   KEGG R00994

3. 3-Isopropylmalate:NAD+ oxidoreductase (MNXR3132_i), EC 1.1.1.85
   H(+) + NADH(2-) + (2S)-2-isopropyl-3-oxosuccinate(2-) <-> NAD(+) + (2R,3S)-3-isopropylmalate(2-)  (intracellular)
   Genes: CDPW8_1081
   KEGG R04426

4. 3-Isopropylmalate hydro-lyase (MNXR3133_i), EC 4.2.1.33
   (2R,3S)-3-isopropylmalate(2-) <-> 2-isopropylmaleate(2-) + H2O  (intracellular)
   Genes: CDPW8_1105 or CDPW8_1106 or MetaCyc_GHZP_1123_MONOMER or MetaCyc_GHZP_1124_MONOMER
   KEGG R04001

5. 2-Isopropylmalate hydro-lyase (MNXR3134_i), EC 4.2.1.33
   (2S)-2-isopropylmalate(2-) <-> 2-isopropylmaleate(2-) + H2O  (intracellular)
   Genes: CDPW8_1105 or CDPW8_1106
   KEGG R03968

6. L-leucine:NAD+ oxidoreductase (deaminating) (MNXR5732_i), EC 1.4.1.9
   H(+) + NADH(2-) + NH4(+) + 4-methyl-2-oxopentanoate <-> L-leucine zwitterion + H2O + NAD(+)  (intracellular)
   Genes: CDPW8_1625
   KEGG R01088

7. L-Leucine:2-oxoglutarate aminotransferase (MNXR31792_i), EC 2.6.1.42, 2.6.1.6, 2.6.1.67
   4-methyl-2-oxopentanoate + L-glutamate <-> L-leucine zwitterion + 2-oxoglutarate  (intracellular)
   Genes: CDPW8_1625 or MetaCyc_GHZP_1654_MONOMER
   KEGG R01090

8. L-Valine:2-oxoglutarate aminotransferase (MNXR32586_i), EC 2.6.1.42, 2.6.1.6
   3-methyl-2-oxobutanoate + L-glutamate <-> L-valine zwitterion + 2-oxoglutarate  (intracellular)
   Genes: CDPW8_1625 or CDPW8_2106 or MetaCyc_GHZP_1654_MONOMER
   KEGG R01214

9. L-Isoleucine:2-oxoglutarate aminotransferase (MNXR31743_i), EC 2.6.1.42, 2.6.1.67
   2-oxoglutarate + L-isoleucine zwitterion <-> (S)-3-methyl-2-oxovalerate + L-glutamate  (intracellular)
   Genes: CDPW8_1625 or MetaCyc_GHZP_1654_MONOMER
   KEGG R02199

10. (R)-2,3-Dihydroxy-3-methylpentanoate hydro-lyase (MNXR1536_i), EC 4.2.1.9
   H2O + (S)-3-methyl-2-oxovalerate <-> (2R,3R)-2,3-dihydroxy-3-methylpentanoate  (intracellular)
   Genes: CDPW8_1072 or MetaCyc_GHZP_1087_MONOMER
   KEGG R05070

11. (R)-2,3-Dihydroxy-3-methylpentanoate:NADP+ oxidoreductase (isomerizing) (MNXR15892_i), EC 1.1.1.86
   H(+) + (R)-3-hydroxy-3-methyl-2-oxopentanoate + NADPH <-> (2R,3R)-2,3-dihydroxy-3-methylpentanoate + NADP(+)  (intracellular)
   Genes: CDPW8_1076
   KEGG R05068

12. (R)-2,3-Dihydroxy-3-methylbutanoate:NADP+ oxidoreductase (isomerizing) (MNXR15675_i), EC 1.1.1.86
   H(+) + 3-hydroxy-3-methyl-2-oxobutanoate + NADPH <-> NADP(+) + 2,3-dihydroxy-3-methylbutanoate  (intracellular)
   Genes: CDPW8_1076
   KEGG R04440

13. 2,3-Dihydroxy-3-methylbutanoate hydro-lyase (MNXR1535_i), EC 4.2.1.9
   2,3-dihydroxy-3-methylbutanoate <-> H2O + 3-methyl-2-oxobutanoate  (intracellular)
   Genes: CDPW8_1072 or MetaCyc_GHZP_1087_MONOMER
   KEGG R01209, R04441

14. acetyl-CoA:3-methyl-2-oxobutanoate C-acetyltransferase (thioester-hydrolysing, carboxymethyl-forming) (MNXR3135_i), EC 2.3.3.13, 4.1.3.12
   H2O + acetyl-CoA(4-) + 3-methyl-2-oxobutanoate <-> H(+) + CoA + (2S)-2-isopropylmalate(2-)  (intracellular)
   Genes: CDPW8_0282 or MetaCyc_GHZP_286_MONOMER
   KEGG R01213

15. L-Valine:pyruvate aminotransferase (MNXR5342_i), EC 2.6.1.66
   3-methyl-2-oxobutanoate + L-alanine zwitterion <-> L-valine zwitterion + pyruvate  (intracellular)
   Genes: CDPW8_2106 or CDPW8_1625 or MetaCyc_GHZP_1945_MONOMER
   KEGG R01215

16. pyruvate:2-oxobutanoate acetaldehydetransferase (decarboxylating) (MNXR385_i), EC 2.2.1.6, 4.1.3.18
   H(+) + 2-oxobutanoate + pyruvate <-> (S)-2-hydroxy-2-ethyl-3-oxobutanoate + CO(2)  (intracellular)
   Genes: CDPW8_1074 or CDPW8_1075 or MetaCyc_GHZP_1089_MONOMER or MetaCyc_GHZP_1090_MONOMER
   KEGG R08648

17. (S)-2-Aceto-2-hydroxybutanoate:NADP+ oxidoreductase (isomerizing) (MNXR15893_i), EC 1.1.1.86, 5.4.99.3
   (S)-2-hydroxy-2-ethyl-3-oxobutanoate <-> (R)-3-hydroxy-3-methyl-2-oxopentanoate  (intracellular)
   Genes: CDPW8_1076
   KEGG R05069

18. pyruvate:pyruvate acetaldehydetransferase (decarboxylating) (MNXR392_i), EC 2.2.1.6, 4.1.3.18
   H(+) + 2 pyruvate <-> CO(2) + 2-acetyllactate  (intracellular)
   Genes: CDPW8_1074 or CDPW8_1075 or MetaCyc_GHZP_1089_MONOMER or MetaCyc_GHZP_1090_MONOMER
   KEGG R00006, R00226

19. 2-Acetolactate methylmutase (MNXR6714_i), EC 1.1.1.86, 5.4.99.3
   3-hydroxy-3-methyl-2-oxobutanoate <-> 2-acetyllactate  (intracellular)
   Genes: CDPW8_1076
   KEGG R03052, R05071

20. R01652 (MNXR3962_i), EC 1.1.1.85
   H(+) + (2S)-2-isopropyl-3-oxosuccinate(2-) <-> CO(2) + 4-methyl-2-oxopentanoate  (intracellular)
   Genes: CDPW8_1081
   KEGG R01652

21. L-Valine:NAD+ oxidoreductase(deaminating) (MNXR14818_i), EC 1.4.1.23, 1.4.1.9
   H(+) + NADH(2-) + NH4(+) + 3-methyl-2-oxobutanoate <-> L-valine zwitterion + H2O + NAD(+)  (intracellular)
   Genes: CDPW8_1625 or CDPW8_2106
   KEGG R01434

22. L-Isoleucine:NAD+ oxidoreductase(deaminating) (MNXR14982_i), EC 1.4.1.9
   H2O + L-isoleucine zwitterion + NAD(+) <-> H(+) + NADH(2-) + NH4(+) + (S)-3-methyl-2-oxovalerate  (intracellular)
   Genes: CDPW8_1625
   KEGG R02196

23. L-threonine ammonia-lyase (2-oxobutanoate-forming) (MNXR5058_i), EC 4.3.1.19
   NH4(+) + 2-oxobutanoate <-> L-threonine zwitterion  (intracellular)
   Genes: CDPW8_1568 or MetaCyc_GHZP_488_MONOMER or MetaCyc_GHZP_1359_MONOMER or MetaCyc_GHZP_1597_MONOMER
   KEGG R00996

24. (R)-2-Methylmalate hydro-lyase (MNXR7636_i), EC 4.2.1.35
   H2O + citraconate(2-) <-> D-citramalate(2-)  (intracellular)
   Genes: CDPW8_1105 or CDPW8_1106
   KEGG R03896